One subsystem of Model Exported from COBRA Toolbox (emilpaulitz/PCM), a genome-scale metabolic model of an organism or community that the file does not name: 8 reactions and 4 genes.

1. prephenate hydro-lyase (decarboxylating; phenylpyruvate-forming), EC 4.2.1.91, 4.2.1.51
   H+, proton + Prephenate + 64.8142 prot_G00166 → H2O, water + Phenylpyruvate + CO2, carbon dioxide  (chloroplast)
   Genes: ATTul_0_1G17090

2. prephenate hydro-lyase (decarboxylating; phenylpyruvate-forming) (reversible), EC 4.2.1.91, 4.2.1.51
   H2O, water + Phenylpyruvate + CO2, carbon dioxide + 1.70005 prot_G00166 → H+, proton + Prephenate  (chloroplast)
   Genes: ATTul_0_1G17090

3. prephenate hydro-lyase (decarboxylating; phenylpyruvate-forming), EC 4.2.1.91, 4.2.1.51
   H+, proton + Prephenate + 66.7569 prot_G00557 → H2O, water + Phenylpyruvate + CO2, carbon dioxide  (chloroplast)
   Genes: ATTul_0_2G27140

4. prephenate hydro-lyase (decarboxylating; phenylpyruvate-forming) (reversible), EC 4.2.1.91, 4.2.1.51
   H2O, water + Phenylpyruvate + CO2, carbon dioxide + 1.751 prot_G00557 → H+, proton + Prephenate  (chloroplast)
   Genes: ATTul_0_2G27140

5. prephenate hydro-lyase (decarboxylating; phenylpyruvate-forming), EC 4.2.1.91, 4.2.1.51
   H+, proton + Prephenate + 61.1372 prot_G00949 → H2O, water + Phenylpyruvate + CO2, carbon dioxide  (chloroplast)
   Genes: ATTul_0_3G16890

6. prephenate hydro-lyase (decarboxylating; phenylpyruvate-forming) (reversible), EC 4.2.1.91, 4.2.1.51
   H2O, water + Phenylpyruvate + CO2, carbon dioxide + 1.6036 prot_G00949 → H+, proton + Prephenate  (chloroplast)
   Genes: ATTul_0_3G16890

7. prephenate hydro-lyase (decarboxylating; phenylpyruvate-forming), EC 4.2.1.91, 4.2.1.51
   H+, proton + Prephenate + 66.3941 prot_G01336 → H2O, water + Phenylpyruvate + CO2, carbon dioxide  (chloroplast)
   Genes: ATTul_0_5G29270

8. prephenate hydro-lyase (decarboxylating; phenylpyruvate-forming) (reversible), EC 4.2.1.91, 4.2.1.51
   H2O, water + Phenylpyruvate + CO2, carbon dioxide + 1.74148 prot_G01336 → H+, proton + Prephenate  (chloroplast)
   Genes: ATTul_0_5G29270

Genes: ATTul_0_1G17090, ATTul_0_2G27140, ATTul_0_3G16890, ATTul_0_5G29270

Subsystem: MetaCyc:L-phenylalanine biosynthesis III (cytosolic, plants)